One subsystem of Path2Models BMID000000140741, a genome-scale metabolic model of Dehalococcoides sp. (strain CBDB1): 3 reactions and 2 genes.
The model assigns no subsystems; reactions are grouped by the KEGG pathway of their KEGG reaction, so a group may be only a fragment of its pathway. Arrows are two-way because the pipeline did not curate directions.

1. L-cysteinylglycine dipeptidase, EC 3.4.11.1, 3.4.11.2, 3.4.11.23, 3.4.13.-, 3.4.13.18, 3.4.13.3
   H2O + L-cysteinylglycine <-> glycine + L-cysteine zwitterion  (intracellular)
   Genes: cbdb_A1001
   KEGG R00899

2. R04951, EC 3.4.11.1, 3.4.11.2, 3.4.11.23, 3.4.13.-
   H2O + R-S-Cysteinylglycine <-> S-alkyl-L-cysteine + glycine  (intracellular)
   Genes: cbdb_A1001
   KEGG R04951

3. Isocitrate:NADP+ oxidoreductase (decarboxylating), EC 1.1.1.42
   CO(2) + 2-oxoglutarate + NADPH <-> NADP(+) + isocitrate(3-)  (intracellular)
   Genes: cbdb_A408
   KEGG R00267

Genes: cbdb_A1001, cbdb_A408

Subsystem: Glutathione metabolism